# Biosynthesis of amino acids - Bifidobacterium animalis subsp. lactis AD011
KEGG pathway bla01230
Organism: Bifidobacterium animalis subsp. lactis AD011 (Prokaryotes > Bacteria > Actinomycetota > Bifidobacterium)
Derived from the reference map by orthology, which does not show that the pathway is active here.
Class: Pathway map

This map presents a modular architecture of the biosynthesis pathways of twenty amino acids, which may be viewed as consisting of the core part and its extensions. The core part is the KEGG module for conversion of three-carbon compounds from glyceraldehyde-3P to pyruvate, together with the pathways around serine and glycine. This KEGG module is the most conserved one in the KEGG MODULE database and is found in almost all the completely sequenced genomes. The extensions are the pathways containing the reaction modules RM001, RM033, RM032, and RM002 for biosynthesis of branched-chain amino acids (left) and basic amino acids (bottom), and the pathways for biosynthesis of histidine and aromatic amino acids (top right). It is interesting to note that the so-called essential amino acids that cannot be synthesized in human and other organisms generally appear in these extensions. Furthermore, the bottom extension of basic amino acids appears to be most divergent containing multiple pathways for lysine biosynthesis and multiple gene sets for arginine biosynthesis.

Valine/isoleucine biosynthesis, pyruvate => valine / 2-oxobutanoate => isoleucine (module M00019, complete in this genome):
1. Pyruvate => (S)-2-Acetolactate. (S)-2-Acetolactate + CO2 <=> 2 Pyruvate (R00226, EC 2.2.1.6). Catalysed by acetolactate synthase I/II/III large subunit: ilvB (BLA_0264); acetolactate synthase I/III small subunit: ilvN (BLA_0263).
2. (S)-2-Acetolactate <=> 3-Hydroxy-3-methyl-2-oxobutanoic acid (R05071, EC 1.1.1.86). Catalysed by ketol-acid reductoisomerase: ilvC (BLA_0138).
3. 3-Hydroxy-3-methyl-2-oxobutanoic acid => (R)-2,3-Dihydroxy-3-methylbutanoate. (R)-2,3-Dihydroxy-3-methylbutanoate + NADP+ <=> 3-Hydroxy-3-methyl-2-oxobutanoic acid + NADPH + H+ (R04440, EC 1.1.1.86). Catalysed by ketol-acid reductoisomerase: ilvC.
* Alternative to steps 2-3: (S)-2-Acetolactate => (R)-2,3-Dihydroxy-3-methylbutanoate. (R)-2,3-Dihydroxy-3-methylbutanoate + NADP+ <=> (S)-2-Acetolactate + NADPH + H+ (R04439, EC 1.1.1.86). Catalysed by ketol-acid reductoisomerase: ilvC.
4. (R)-2,3-Dihydroxy-3-methylbutanoate => 3-Methyl-2-oxobutanoic acid. (R)-2,3-Dihydroxy-3-methylbutanoate <=> 3-Methyl-2-oxobutanoic acid + H2O (R04441, EC 4.2.1.9). Catalysed by dihydroxy-acid dehydratase: ilvD (BLA_1157).
5. 3-Methyl-2-oxobutanoic acid <=> L-Valine. L-Valine + 2-Oxoglutarate <=> 3-Methyl-2-oxobutanoic acid + L-Glutamate (R01214, EC 2.6.1.42). Catalysed by branched-chain amino acid aminotransferase: ilvE (BLA_1413).
6. New starting compound: 2-Oxobutanoate => (S)-2-Aceto-2-hydroxybutanoate. Pyruvate + 2-Oxobutanoate <=> (S)-2-Aceto-2-hydroxybutanoate + CO2 (R08648, EC 2.2.1.6). Catalysed by acetolactate synthase I/II/III large subunit: ilvB; acetolactate synthase I/III small subunit: ilvN.
7. (S)-2-Aceto-2-hydroxybutanoate <=> (R)-3-Hydroxy-3-methyl-2-oxopentanoate (R05069, EC 1.1.1.86). Catalysed by ketol-acid reductoisomerase: ilvC.
8. (R)-3-Hydroxy-3-methyl-2-oxopentanoate => (R)-2,3-Dihydroxy-3-methylpentanoate. (R)-2,3-Dihydroxy-3-methylpentanoate + NADP+ <=> (R)-3-Hydroxy-3-methyl-2-oxopentanoate + NADPH + H+ (R05068, EC 1.1.1.86). Catalysed by ketol-acid reductoisomerase: ilvC.
9. (R)-2,3-Dihydroxy-3-methylpentanoate => (S)-3-Methyl-2-oxopentanoic acid. (R)-2,3-Dihydroxy-3-methylpentanoate <=> (S)-3-Methyl-2-oxopentanoic acid + H2O (R05070, EC 4.2.1.9). Catalysed by dihydroxy-acid dehydratase: ilvD.
10. (S)-3-Methyl-2-oxopentanoic acid <=> L-Isoleucine. L-Isoleucine + 2-Oxoglutarate <=> (S)-3-Methyl-2-oxopentanoic acid + L-Glutamate (R02199, EC 2.6.1.42). Catalysed by branched-chain amino acid aminotransferase: ilvE.

Lysine biosynthesis, succinyl-DAP pathway, aspartate => lysine (module M00016, complete in this genome):
1. L-Aspartate => 4-Phospho-L-aspartate. ATP + L-Aspartate <=> ADP + 4-Phospho-L-aspartate (R00480, EC 2.7.2.4). Catalysed by aspartate kinase: askA (BLA_0203).
2. 4-Phospho-L-aspartate => L-Aspartate 4-semialdehyde. L-Aspartate 4-semialdehyde + Orthophosphate + NADP+ <=> 4-Phospho-L-aspartate + NADPH + H+ (R02291, EC 1.2.1.11). Catalysed by aspartate-semialdehyde dehydrogenase: asd (BLA_0205).
3. L-Aspartate 4-semialdehyde => (2S,4S)-4-Hydroxy-2,3,4,5-tetrahydrodipicolinate. L-Aspartate 4-semialdehyde + Pyruvate <=> (2S,4S)-4-Hydroxy-2,3,4,5-tetrahydrodipicolinate + H2O (R10147, EC 4.3.3.7). Catalysed by 4-hydroxy-tetrahydrodipicolinate synthase: dapA (BLA_0534).
4. (2S,4S)-4-Hydroxy-2,3,4,5-tetrahydrodipicolinate => 2,3,4,5-Tetrahydrodipicolinate. 2,3,4,5-Tetrahydrodipicolinate + NAD+ + H2O <=> (2S,4S)-4-Hydroxy-2,3,4,5-tetrahydrodipicolinate + NADH + H+ (R04198, EC 1.17.1.8). Catalysed by 4-hydroxy-tetrahydrodipicolinate reductase: dapB (BLA_0535). Alternatively: 2,3,4,5-Tetrahydrodipicolinate + NADP+ + H2O <=> (2S,4S)-4-Hydroxy-2,3,4,5-tetrahydrodipicolinate + NADPH + H+ (R04199, EC 1.17.1.8). Catalysed by 4-hydroxy-tetrahydrodipicolinate reductase: dapB.
5. 2,3,4,5-Tetrahydrodipicolinate => N-Succinyl-2-L-amino-6-oxoheptanedioate. Succinyl-CoA + 2,3,4,5-Tetrahydrodipicolinate + H2O <=> CoA + N-Succinyl-2-L-amino-6-oxoheptanedioate (R04365, EC 2.3.1.117). Catalysed by 2,3,4,5-tetrahydropyridine-2,6-dicarboxylate N-succinyltransferase: BLA_1073.
6. N-Succinyl-2-L-amino-6-oxoheptanedioate => N-Succinyl-LL-2,6-diaminoheptanedioate. N-Succinyl-LL-2,6-diaminoheptanedioate + 2-Oxoglutarate <=> N-Succinyl-2-L-amino-6-oxoheptanedioate + L-Glutamate (R04475, EC 2.6.1.17). Catalysed by acetylornithine/N-succinyldiaminopimelate aminotransferase: argD (BLA_1248).
7. N-Succinyl-LL-2,6-diaminoheptanedioate => LL-2,6-Diaminoheptanedioate. N-Succinyl-LL-2,6-diaminoheptanedioate + H2O <=> Succinate + LL-2,6-Diaminoheptanedioate (R02734, EC 3.5.1.18). Catalysed by succinyl-diaminopimelate desuccinylase: dapE (BLA_0286).
8. LL-2,6-Diaminoheptanedioate <=> meso-2,6-Diaminoheptanedioate (R02735, EC 5.1.1.7). Catalysed by diaminopimelate epimerase: dapF (BLA_0839).
9. meso-2,6-Diaminoheptanedioate => L-Lysine. meso-2,6-Diaminoheptanedioate <=> L-Lysine + CO2 (R00451, EC 4.1.1.20). Catalysed by diaminopimelate decarboxylase: lysA (BLA_0617).

Methionine biosynthesis, aspartate => homoserine => methionine (module M00017, complete in this genome):
1. L-Aspartate => 4-Phospho-L-aspartate. Reaction R00480 (askA), as in step 1 of module M00016.
2. 4-Phospho-L-aspartate => L-Aspartate 4-semialdehyde. Reaction R02291 (asd), as in step 2 of module M00016.
3. L-Aspartate 4-semialdehyde => L-Homoserine. L-Homoserine + NAD+ <=> L-Aspartate 4-semialdehyde + NADH + H+ (R01773, EC 1.1.1.3). Catalysed by homoserine dehydrogenase: thrA (BLA_0616). Alternatively: L-Homoserine + NADP+ <=> L-Aspartate 4-semialdehyde + NADPH + H+ (R01775, EC 1.1.1.3). Catalysed by homoserine dehydrogenase: thrA.
4. L-Homoserine => O-Succinyl-L-homoserine. Succinyl-CoA + L-Homoserine <=> CoA + O-Succinyl-L-homoserine (R01777, EC 2.3.1.46). Catalysed by homoserine O-succinyltransferase/O-acetyltransferase: metA (BLA_0637).
5. O-Succinyl-L-homoserine => L-Cystathionine. O-Succinyl-L-homoserine + L-Cysteine <=> L-Cystathionine + Succinate (R03260, EC 2.5.1.48). Catalysed by cystathionine gamma-synthase: metB (BLA_1095).
6. From the product of step 3: L-Homoserine => O-Phospho-L-homoserine. ATP + L-Homoserine <=> ADP + O-Phospho-L-homoserine (R01771, EC 2.7.1.39). Catalysed by homoserine kinase: thrB (BLA_0615).
7. O-Phospho-L-homoserine => L-Cystathionine. Reaction R13363. No gene is listed for this step.
8. L-Cystathionine => L-Homocysteine. L-Cystathionine + H2O <=> L-Homocysteine + Ammonia + Pyruvate (R01286, EC 4.4.1.13). Catalysed by cysteine-S-conjugate beta-lyase: metC (BLA_0411); cysteine-S-conjugate beta-lyase: BLA_0975.
9. L-Homocysteine => L-Methionine. 5-Methyltetrahydropteroyltri-L-glutamate + L-Homocysteine <=> Tetrahydropteroyltri-L-glutamate + L-Methionine (R04405, EC 2.1.1.14). Catalysed by 5-methyltetrahydropteroyltriglutamate--homocysteine methyltransferase: metE (BLA_1400).

Glycolysis, core module involving three-carbon compounds (module M00002, complete in this genome):
1. Glycerone phosphate <=> D-Glyceraldehyde 3-phosphate. D-Glyceraldehyde 3-phosphate <=> Glycerone phosphate (R01015, EC 5.3.1.1). Catalysed by triosephosphate isomerase (TIM): tpiA (BLA_1365).
2. D-Glyceraldehyde 3-phosphate <=> 3-Phospho-D-glyceroyl phosphate. D-Glyceraldehyde 3-phosphate + Orthophosphate + NAD+ <=> 3-Phospho-D-glyceroyl phosphate + NADH + H+ (R01061, EC 1.2.1.12). Catalysed by glyceraldehyde 3-phosphate dehydrogenase (phosphorylating): gap (BLA_0740).
3. 3-Phospho-D-glyceroyl phosphate <=> 3-Phospho-D-glycerate. ATP + 3-Phospho-D-glycerate <=> ADP + 3-Phospho-D-glyceroyl phosphate (R01512, EC 2.7.2.3). Catalysed by phosphoglycerate kinase: pgk (BLA_1366).
4. 3-Phospho-D-glycerate <=> 2-Phospho-D-glycerate. 2-Phospho-D-glycerate <=> 3-Phospho-D-glycerate (R01518, EC 5.4.2.11). Catalysed by 2,3-bisphosphoglycerate-dependent phosphoglycerate mutase: gpm (BLA_0423), BLA_1274.
5. 2-Phospho-D-glycerate <=> Phosphoenolpyruvate. 2-Phospho-D-glycerate <=> Phosphoenolpyruvate + H2O (R00658, EC 4.2.1.11). Catalysed by enolase 1/2/3: eno (BLA_1030).
6. Phosphoenolpyruvate => Pyruvate. ATP + Pyruvate <=> ADP + Phosphoenolpyruvate (R00200, EC 2.7.1.40). Catalysed by pyruvate kinase: pyk (BLA_1494).

Ornithine biosynthesis, glutamate => ornithine (module M00028, complete in this genome):
1. L-Glutamate => N-Acetyl-L-glutamate. Acetyl-CoA + L-Glutamate <=> CoA + N-Acetyl-L-glutamate (R00259, EC 2.3.1.1). Catalysed by glutamate N-acetyltransferase / amino-acid N-acetyltransferase: argJ (BLA_1246); N-acetylglutamate synthase: BLA_1389.
2. N-Acetyl-L-glutamate => N-Acetyl-L-glutamate 5-phosphate. ATP + N-Acetyl-L-glutamate <=> ADP + N-Acetyl-L-glutamate 5-phosphate (R02649, EC 2.7.2.8). Catalysed by acetylglutamate kinase: argB (BLA_1247).
3. N-Acetyl-L-glutamate 5-phosphate => N-Acetyl-L-glutamate 5-semialdehyde. N-Acetyl-L-glutamate 5-semialdehyde + Orthophosphate + NADP+ <=> N-Acetyl-L-glutamate 5-phosphate + NADPH + H+ (R03443, EC 1.2.1.38). Catalysed by N-acetyl-gamma-glutamyl-phosphate reductase: argC (BLA_1245).
4. N-Acetyl-L-glutamate 5-semialdehyde => N-Acetylornithine. N-Acetylornithine + 2-Oxoglutarate <=> N-Acetyl-L-glutamate 5-semialdehyde + L-Glutamate (R02283, EC 2.6.1.11). Catalysed by acetylornithine/N-succinyldiaminopimelate aminotransferase: argD.
5. N-Acetylornithine => L-Ornithine. N-Acetylornithine + L-Glutamate <=> L-Ornithine + N-Acetyl-L-glutamate (R02282, EC 2.3.1.35). Catalysed by glutamate N-acetyltransferase / amino-acid N-acetyltransferase: argJ.

Pentose phosphate pathway, non-oxidative phase, fructose-6P => ribose-5P (module M00007, complete in this genome):
1. D-Fructose 6-phosphate + D-Glyceraldehyde 3-phosphate <=> D-Erythrose 4-phosphate + D-Xylulose 5-phosphate (R01067, EC 2.2.1.1). Catalysed by transketolase: tkt (BLA_1357).
2. D-Erythrose 4-phosphate + D-Fructose 6-phosphate <=> Sedoheptulose 7-phosphate + D-Glyceraldehyde 3-phosphate. Sedoheptulose 7-phosphate + D-Glyceraldehyde 3-phosphate <=> D-Erythrose 4-phosphate + D-Fructose 6-phosphate (R08575, EC 2.2.1.2). Catalysed by transaldolase: tal (BLA_1358).
3. Sedoheptulose 7-phosphate + D-Glyceraldehyde 3-phosphate <=> D-Ribose 5-phosphate + D-Xylulose 5-phosphate (R01641, EC 2.2.1.1). Catalysed by transketolase: tkt.
4. D-Xylulose 5-phosphate <=> D-Ribulose 5-phosphate. D-Ribulose 5-phosphate <=> D-Xylulose 5-phosphate (R01529, EC 5.1.3.1). Catalysed by ribulose-phosphate 3-epimerase: rpe (BLA_1313).
5. D-Ribulose 5-phosphate <=> D-Ribose 5-phosphate. D-Ribose 5-phosphate <=> D-Ribulose 5-phosphate (R01056, EC 5.3.1.6). Catalysed by ribose 5-phosphate isomerase A: rpiA (BLA_0399).

Serine biosynthesis, glycerate-3P => serine (module M00020, complete in this genome):
1. 3-Phospho-D-glycerate <=> 3-Phosphonooxypyruvate. 3-Phospho-D-glycerate + NAD+ <=> 3-Phosphonooxypyruvate + NADH + H+ (R01513, EC 1.1.1.95). Catalysed by D-3-phosphoglycerate dehydrogenase / 2-oxoglutarate reductase: serA (BLA_0787).
2. 3-Phosphonooxypyruvate <=> O-Phospho-L-serine. O-Phospho-L-serine + 2-Oxoglutarate <=> 3-Phosphonooxypyruvate + L-Glutamate (R04173, EC 2.6.1.52). Catalysed by phosphoserine aminotransferase: BLA_0429.
3. O-Phospho-L-serine => L-Serine. O-Phospho-L-serine + H2O <=> L-Serine + Orthophosphate (R00582, EC 3.1.3.3). Catalysed by phosphoserine phosphatase: serB (BLA_1163).

Citrate cycle, first carbon oxidation, oxaloacetate => 2-oxoglutarate (module M00010, complete in this genome):
1. Oxaloacetate + Acetyl-CoA => Citrate. Citrate + CoA <=> Acetyl-CoA + H2O + Oxaloacetate (R00351, EC 2.3.3.1). Catalysed by citrate synthase: gltA (BLA_1071).
2. Citrate => Isocitrate. Citrate <=> cis-Aconitate + H2O (R01325, EC 4.2.1.3). Catalysed by aconitate hydratase: acnA (BLA_0712). Then: Isocitrate <=> cis-Aconitate + H2O (R01900, EC 4.2.1.3). Catalysed by aconitate hydratase: acnA. Alternatively: Citrate <=> Isocitrate (R01324, EC 4.2.1.3). Catalysed by aconitate hydratase: acnA.
3. Isocitrate => 2-Oxoglutarate. Isocitrate + NADP+ <=> Oxalosuccinate + NADPH + H+ (R01899, EC 1.1.1.42). Catalysed by isocitrate dehydrogenase: BLA_1290. Then: Oxalosuccinate <=> 2-Oxoglutarate + CO2 (R00268, EC 1.1.1.42). Catalysed by isocitrate dehydrogenase: BLA_1290. Alternatively: Isocitrate + NADP+ <=> 2-Oxoglutarate + CO2 + NADPH + H+ (R00267, EC 1.1.1.42). Catalysed by isocitrate dehydrogenase: BLA_1290.

Proline biosynthesis, glutamate => proline (module M00015, complete in this genome):
1. L-Glutamate => L-Glutamyl 5-phosphate. ATP + L-Glutamate <=> ADP + L-Glutamyl 5-phosphate (R00239, EC 2.7.2.11). Catalysed by glutamate 5-kinase: proB (BLA_0291).
2. L-Glutamyl 5-phosphate => L-Glutamate 5-semialdehyde. L-Glutamate 5-semialdehyde + Orthophosphate + NADP+ <=> L-Glutamyl 5-phosphate + NADPH + H+ (R03313, EC 1.2.1.41). Catalysed by glutamate-5-semialdehyde dehydrogenase: proA (BLA_1265).
3. L-Glutamate 5-semialdehyde => (S)-1-Pyrroline-5-carboxylate. L-Glutamate 5-semialdehyde <=> (S)-1-Pyrroline-5-carboxylate + H2O (R03314). Non-enzymatic.
4. (S)-1-Pyrroline-5-carboxylate => L-Proline. L-Proline + NADP+ <=> (S)-1-Pyrroline-5-carboxylate + NADPH + H+ (R01251, EC 1.5.1.2). Catalysed by pyrroline-5-carboxylate reductase: proC (BLA_0993).

Arginine biosynthesis, ornithine => arginine (module M00844, complete in this genome):
1. Carbamoyl phosphate + L-Ornithine => L-Citrulline. Carbamoyl phosphate + L-Ornithine <=> Orthophosphate + L-Citrulline (R01398, EC 2.1.3.3). Catalysed by ornithine carbamoyltransferase: argF (BLA_1249).
2. L-Citrulline + L-Aspartate => N-(L-Arginino)succinate. ATP + L-Citrulline + L-Aspartate <=> AMP + Diphosphate + N-(L-Arginino)succinate (R01954, EC 6.3.4.5). Catalysed by argininosuccinate synthase: argG (BLA_1251).
3. N-(L-Arginino)succinate => L-Arginine + Fumarate. N-(L-Arginino)succinate <=> Fumarate + L-Arginine (R01086, EC 4.3.2.1). Catalysed by argininosuccinate lyase: argH (BLA_1252).

Histidine biosynthesis, PRPP => histidine (module M00026, partly present):
1. 5-Phospho-alpha-D-ribose 1-diphosphate => 1-(5-Phospho-D-ribosyl)-ATP. 1-(5-Phospho-D-ribosyl)-ATP + Diphosphate <=> ATP + 5-Phospho-alpha-D-ribose 1-diphosphate (R01071, EC 2.4.2.17). Catalysed by ATP phosphoribosyltransferase: hisG (BLA_1315).
2. 1-(5-Phospho-D-ribosyl)-ATP => Phosphoribosyl-AMP. 1-(5-Phospho-D-ribosyl)-ATP + H2O <=> Phosphoribosyl-AMP + Diphosphate (R04035, EC 3.6.1.31). Catalysed by phosphoribosyl-ATP pyrophosphohydrolase: hisE (BLA_1314).
3. Phosphoribosyl-AMP => 5-(5-Phospho-D-ribosylaminoformimino)-1-(5-phosphoribosyl)-imidazole-4-carboxamide. Phosphoribosyl-AMP + H2O <=> 5-(5-Phospho-D-ribosylaminoformimino)-1-(5-phosphoribosyl)-imidazole-4-carboxamide (R04037, EC 3.5.4.19). Catalysed by phosphoribosyl-AMP cyclohydrolase: hisI (BLA_1305).
4. 5-(5-Phospho-D-ribosylaminoformimino)-1-(5-phosphoribosyl)-imidazole-4-carboxamide <=> N-(5'-Phospho-D-1'-ribulosylformimino)-5-amino-1-(5''-phospho-D-ribosyl)-4-imidazolecarboxamide (R04640, EC 5.3.1.16). Catalysed by phosphoribosyl isomerase A: BLA_0798.
5. N-(5'-Phospho-D-1'-ribulosylformimino)-5-amino-1-(5''-phospho-D-ribosyl)-4-imidazolecarboxamide => D-erythro-1-(Imidazol-4-yl)glycerol 3-phosphate. N-(5'-Phospho-D-1'-ribulosylformimino)-5-amino-1-(5''-phospho-D-ribosyl)-4-imidazolecarboxamide + L-Glutamine <=> D-erythro-1-(Imidazol-4-yl)glycerol 3-phosphate + 1-(5'-Phosphoribosyl)-5-amino-4-imidazolecarboxamide + L-Glutamate (R04558, EC 4.3.2.10). Catalysed by imidazole glycerol-phosphate synthase subunit HisF: hisF (BLA_1304); imidazole glycerol-phosphate synthase subunit HisH: hisH (BLA_0799).
6. D-erythro-1-(Imidazol-4-yl)glycerol 3-phosphate => 3-(Imidazol-4-yl)-2-oxopropyl phosphate. D-erythro-1-(Imidazol-4-yl)glycerol 3-phosphate <=> 3-(Imidazol-4-yl)-2-oxopropyl phosphate + H2O (R03457, EC 4.2.1.19). Catalysed by imidazoleglycerol-phosphate dehydratase: hisB (BLA_0801).
7. 3-(Imidazol-4-yl)-2-oxopropyl phosphate => L-Histidinol phosphate. L-Histidinol phosphate + 2-Oxoglutarate <=> 3-(Imidazol-4-yl)-2-oxopropyl phosphate + L-Glutamate (R03243, EC 2.6.1.9). Catalysed by histidinol-phosphate aminotransferase: hisC (BLA_0802).
8. L-Histidinol phosphate => L-Histidinol. Reaction R03013. No gene is listed for this step.
9. L-Histidinol => L-Histidinal. L-Histidinol + NAD+ <=> L-Histidinal + NADH + H+ (R03012, EC 1.1.1.23). Catalysed by histidinol dehydrogenase: hisD (BLA_0803).
10. L-Histidinal => L-Histidine. L-Histidinal + H2O + NAD+ <=> L-Histidine + NADH + H+ (R01163, EC 1.1.1.23). Catalysed by histidinol dehydrogenase: hisD.

Shikimate pathway, phosphoenolpyruvate + erythrose-4P => chorismate (module M00022, partly present):
1. Phosphoenolpyruvate + D-Erythrose 4-phosphate => 2-Dehydro-3-deoxy-D-arabino-heptonate 7-phosphate. Phosphoenolpyruvate + D-Erythrose 4-phosphate + H2O <=> 2-Dehydro-3-deoxy-D-arabino-heptonate 7-phosphate + Orthophosphate (R01826, EC 2.5.1.54). Catalysed by 3-deoxy-7-phosphoheptulonate synthase: BLA_0321, BLA_0323.
2. 2-Dehydro-3-deoxy-D-arabino-heptonate 7-phosphate => 3-Dehydroquinate. 2-Dehydro-3-deoxy-D-arabino-heptonate 7-phosphate <=> 3-Dehydroquinate + Orthophosphate (R03083, EC 4.2.3.4). Catalysed by shikimate kinase / 3-dehydroquinate synthase: aroB (BLA_1448).
3. 3-Dehydroquinate => 3-Dehydroshikimate. 3-Dehydroquinate <=> 3-Dehydroshikimate + H2O (R03084, EC 4.2.1.10). Catalysed by 3-dehydroquinate dehydratase II: aroQ (BLA_1447).
4. 3-Dehydroshikimate => Shikimate. Reaction R02413. No gene is listed for this step.
5. Shikimate => Shikimate 3-phosphate. ATP + Shikimate <=> ADP + Shikimate 3-phosphate (R02412, EC 2.7.1.71). Catalysed by shikimate kinase / 3-dehydroquinate synthase: aroB.
6. Shikimate 3-phosphate => 5-O-(1-Carboxyvinyl)-3-phosphoshikimate. Phosphoenolpyruvate + Shikimate 3-phosphate <=> Orthophosphate + 5-O-(1-Carboxyvinyl)-3-phosphoshikimate (R03460, EC 2.5.1.19). Catalysed by 3-phosphoshikimate 1-carboxyvinyltransferase: aroA (BLA_1486).
7. 5-O-(1-Carboxyvinyl)-3-phosphoshikimate => Chorismate. 5-O-(1-Carboxyvinyl)-3-phosphoshikimate <=> Chorismate + Orthophosphate (R01714, EC 4.2.3.5). Catalysed by chorismate synthase: aroC (BLA_1449).

Phenylalanine biosynthesis, chorismate => phenylpyruvate => phenylalanine (module M00024, partly present):
1. Chorismate <=> Prephenate (R01715, EC 5.4.99.5). Catalysed by chorismate mutase: BLA_0662; chorismate mutase / prephenate dehydratase: pheA (BLA_0729).
2. Prephenate => Phenylpyruvate. Prephenate <=> Phenylpyruvate + H2O + CO2 (R01373, EC 4.2.1.51). Catalysed by chorismate mutase / prephenate dehydratase: pheA.
3. Phenylpyruvate => L-Phenylalanine. L-Phenylalanine + 2-Oxoglutarate <=> Phenylpyruvate + L-Glutamate (R00694, EC 2.6.1.1, 2.6.1.9). Catalysed by aspartate aminotransferase: aspC (BLA_0292); histidinol-phosphate aminotransferase: hisC; aspartate aminotransferase: BLA_0243.

Tyrosine biosynthesis, chorismate => HPP => tyrosine (module M00025, partly present):
1. Chorismate => Prephenate. Reaction R01715 (BLA_0662, pheA), as in step 1 of module M00024.
2. Prephenate => 3-(4-Hydroxyphenyl)pyruvate. Prephenate + NAD+ <=> 3-(4-Hydroxyphenyl)pyruvate + CO2 + NADH + H+ (R01728, EC 1.3.1.12). Catalysed by prephenate dehydrogenase: tyrA (BLA_0728).
3. 3-(4-Hydroxyphenyl)pyruvate => L-Tyrosine. L-Tyrosine + 2-Oxoglutarate <=> 3-(4-Hydroxyphenyl)pyruvate + L-Glutamate (R00734, EC 2.6.1.1, 2.6.1.9). Catalysed by aspartate aminotransferase: aspC; histidinol-phosphate aminotransferase: hisC; aspartate aminotransferase: BLA_0243.

Isoleucine biosynthesis, pyruvate => 2-oxobutanoate (module M00535, partly present):
1. Pyruvate => (R)-2-Methylmalate. Reaction R07399. No gene is listed for this step.
2. (R)-2-Methylmalate => 2-Methylmaleate. (R)-2-Methylmalate <=> 2-Methylmaleate + H2O (R03896, EC 4.2.1.35). Catalysed by 3-isopropylmalate/(R)-2-methylmalate dehydratase large subunit: leuC (BLA_0229); 3-isopropylmalate/(R)-2-methylmalate dehydratase small subunit: leuD (BLA_0230).
3. 2-Methylmaleate => D-erythro-3-Methylmalate. 2-Methylmaleate + H2O <=> D-erythro-3-Methylmalate (R03898, EC 4.2.1.35). Catalysed by 3-isopropylmalate/(R)-2-methylmalate dehydratase large subunit: leuC; 3-isopropylmalate/(R)-2-methylmalate dehydratase small subunit: leuD.
4. D-erythro-3-Methylmalate => 2-Oxobutanoate. 2-Oxobutanoate + CO2 + NADH + H+ <=> D-erythro-3-Methylmalate + NAD+ (R00994, EC 1.1.1.85). Catalysed by 3-isopropylmalate dehydrogenase: leuB (BLA_0567).

Cysteine biosynthesis, methionine => cysteine (module M00609, partly present):
1. L-Methionine => S-Adenosyl-L-methionine. Orthophosphate + Diphosphate + S-Adenosyl-L-methionine <=> ATP + L-Methionine + H2O (R00177, EC 2.5.1.6). Catalysed by S-adenosylmethionine synthetase: metK (BLA_1159).
2. S-Adenosyl-L-methionine => S-Adenosyl-L-homocysteine. Reaction R10404. No gene is listed for this step.
3. S-Adenosyl-L-homocysteine => S-Ribosyl-L-homocysteine. S-Adenosyl-L-homocysteine + H2O <=> S-Ribosyl-L-homocysteine + Adenine (R00194, EC 3.2.2.9). Catalysed by adenosylhomocysteine nucleosidase: mtnN (BLA_0324).
4. S-Ribosyl-L-homocysteine => L-Homocysteine. S-Ribosyl-L-homocysteine <=> (S)-4,5-Dihydroxypentane-2,3-dione + L-Homocysteine (R01291, EC 4.4.1.21). Catalysed by S-ribosylhomocysteine lyase: BLA_1115.
5. L-Homocysteine => L-Cystathionine. Reaction R10305. No gene is listed for this step.
6. L-Cystathionine => L-Cysteine. Reaction R01001. No gene is listed for this step.

Further reactions:
* L-Threonine => 2-Oxobutanoate. L-Threonine <=> 2-Oxobutanoate + Ammonia (R00996, EC 4.3.1.19). Catalysed by threonine dehydratase: ilvA (BLA_1516).
* Chorismate => Anthranilate. Chorismate + Ammonia <=> Anthranilate + Pyruvate + H2O (R00985, EC 4.1.3.27). Catalysed by anthranilate synthase component I: trpE (BLA_1306).
* Chorismate => Anthranilate. Chorismate + L-Glutamine <=> Anthranilate + Pyruvate + L-Glutamate (R00986, EC 4.1.3.27). Catalysed by anthranilate synthase component I: trpE.
* Anthranilate => N-(5-Phospho-D-ribosyl)anthranilate. N-(5-Phospho-D-ribosyl)anthranilate + Diphosphate <=> Anthranilate + 5-Phospho-alpha-D-ribose 1-diphosphate (R01073, EC 2.4.2.18). Catalysed by anthranilate phosphoribosyltransferase: trpD (BLA_0938).
* N-(5-Phospho-D-ribosyl)anthranilate <=> 1-(2-Carboxyphenylamino)-1-deoxy-D-ribulose 5-phosphate (R03509, EC 5.3.1.24). Catalysed by phosphoribosyl isomerase A: BLA_0798.
* Indoleglycerol phosphate => L-Tryptophan. L-Serine + Indoleglycerol phosphate <=> L-Tryptophan + D-Glyceraldehyde 3-phosphate + H2O (R02722, EC 4.2.1.20). Catalysed by tryptophan synthase alpha chain: trpA (BLA_1311); tryptophan synthase beta chain: trpB (BLA_1310).
* O-Phospho-L-homoserine => L-Threonine. O-Phospho-L-homoserine + H2O <=> L-Threonine + Orthophosphate (R01466, EC 4.2.3.1). Catalysed by threonine synthase: thrC (BLA_1264).
* D-Fructose 1,6-bisphosphate <=> D-Glyceraldehyde 3-phosphate. D-Fructose 1,6-bisphosphate <=> Glycerone phosphate + D-Glyceraldehyde 3-phosphate (R01068, EC 4.1.2.13). Catalysed by fructose-bisphosphate aldolase, class II: fbaA (BLA_0119).
* L-Arogenate => L-Phenylalanine. L-Arogenate <=> L-Phenylalanine + H2O + CO2 (R00691, EC 4.2.1.51). Catalysed by chorismate mutase / prephenate dehydratase: pheA.
* L-Serine + L-Homocysteine => L-Cystathionine. L-Serine + L-Homocysteine <=> L-Cystathionine + H2O (R01290, EC 4.2.1.22). Catalysed by cystathionine beta-synthase: cbsSV (BLA_1096).
* D-Ribose 5-phosphate => 5-Phospho-alpha-D-ribose 1-diphosphate. ATP + D-Ribose 5-phosphate <=> AMP + 5-Phospho-alpha-D-ribose 1-diphosphate (R01049, EC 2.7.6.1). Catalysed by ribose-phosphate pyrophosphokinase: prsA (BLA_0693), kprS (BLA_1268).
* 3-Methyl-2-oxobutanoic acid => alpha-Isopropylmalate. alpha-Isopropylmalate + CoA <=> Acetyl-CoA + 3-Methyl-2-oxobutanoic acid + H2O (R01213, EC 2.3.3.13). Catalysed by 2-isopropylmalate synthase: leuA (BLA_0207).
* alpha-Isopropylmalate => (2R,3S)-3-Isopropylmalate. (2R,3S)-3-Isopropylmalate <=> alpha-Isopropylmalate (R10170, EC 4.2.1.33). Catalysed by 3-isopropylmalate/(R)-2-methylmalate dehydratase large subunit: leuC; 3-isopropylmalate/(R)-2-methylmalate dehydratase small subunit: leuD.
* (2R,3S)-3-Isopropylmalate => 4-Methyl-2-oxopentanoate. (2R,3S)-3-Isopropylmalate + NAD+ <=> 4-Methyl-2-oxopentanoate + CO2 + NADH + H+ (R10052, EC 1.1.1.85). Catalysed by 3-isopropylmalate dehydrogenase: leuB.
* L-Aspartate <=> Oxaloacetate. L-Aspartate + 2-Oxoglutarate <=> Oxaloacetate + L-Glutamate (R00355, EC 2.6.1.1). Catalysed by aspartate aminotransferase: aspC; aspartate aminotransferase: BLA_0243.
* L-Glutamate => L-Glutamine. ATP + L-Glutamate + Ammonia <=> ADP + Orthophosphate + L-Glutamine (R00253, EC 6.3.1.2). Catalysed by glutamine synthetase: glnA (BLA_0796), glnA (BLA_1226).
* L-Glutamine => L-Glutamate. 2 L-Glutamate + NADP+ <=> L-Glutamine + 2-Oxoglutarate + NADPH + H+ (R00114, EC 1.4.1.13). Catalysed by glutamate synthase (NADPH) large chain: gltB (BLA_1408); glutamate synthase (NADPH) small chain: gltD (BLA_1407).
* L-Threonine <=> Glycine. L-Threonine <=> Glycine + Acetaldehyde (R00751, EC 4.1.2.48). Catalysed by threonine aldolase: tal (BLA_1144).
* L-Serine => Pyruvate. L-Serine <=> Pyruvate + Ammonia (R00220, EC 4.3.1.17, 4.3.1.19). Catalysed by L-serine dehydratase: sdaA (BLA_1035); threonine dehydratase: ilvA.
* 2-Oxoglutarate <=> L-Glutamate. L-Alanine + 2-Oxoglutarate <=> Pyruvate + L-Glutamate (R00258, EC 2.6.1.2). Catalysed by alanine-synthesizing transaminase: BLA_1362.
* (S)-1-Pyrroline-5-carboxylate => L-Proline. L-Proline + NAD+ <=> (S)-1-Pyrroline-5-carboxylate + NADH + H+ (R01248, EC 1.5.1.2). Catalysed by pyrroline-5-carboxylate reductase: proC.
* L-Histidinol => L-Histidine. L-Histidinol + 2 NAD+ + H2O <=> L-Histidine + 2 NADH + 2 H+ (R01158, EC 1.1.1.23). Catalysed by histidinol dehydrogenase: hisD.
* L-Leucine <=> 4-Methyl-2-oxopentanoate. L-Leucine + 2-Oxoglutarate <=> 4-Methyl-2-oxopentanoate + L-Glutamate (R01090, EC 2.6.1.42). Catalysed by branched-chain amino acid aminotransferase: ilvE.

Modules complete in this genome:
* Valine/isoleucine biosynthesis, pyruvate => valine / 2-oxobutanoate => isoleucine (M00019)
* Serine biosynthesis, glycerate-3P => serine (M00020)
* Ornithine biosynthesis, glutamate => ornithine (M00028)
* Citrate cycle, first carbon oxidation, oxaloacetate => 2-oxoglutarate (M00010)
* Glycolysis, core module involving three-carbon compounds (M00002)
* PRPP biosynthesis, ribose-5P => PRPP (M00005)
* Pentose phosphate pathway, non-oxidative phase, fructose-6P => ribose-5P (M00007)
* Proline biosynthesis, glutamate => proline (M00015)
* Lysine biosynthesis, succinyl-DAP pathway, aspartate => lysine (M00016)
* Methionine biosynthesis, aspartate => homoserine => methionine (M00017)
* Threonine biosynthesis, aspartate => homoserine => threonine (M00018)
* Isoleucine biosynthesis, threonine => 2-oxobutanoate => isoleucine (M00570)
* Leucine biosynthesis, 2-oxoisovalerate => 2-oxoisocaproate (M00432)
* Arginine biosynthesis, ornithine => arginine (M00844)
